# De Novo Triacylglycerol Biosynthesis TG(22:0/20:3(8Z,11Z,14Z)/18:1(9Z)) (SMP0036238, PW037140)

Organism: Homo sapiens
Category: Metabolic

## Description
A triglyceride (TG, triacylglycerol, TAG, or triacylglyceride) is an ester derived from glycerol and three fatty acids. Triglycerides are the main constituents of body fat in humans and other animals, as well as vegetable fat. They are also present in the blood to enable the bidirectional transference of adipose fat and blood glucose from the liver, and are a major component of human skin oils. (Wikipedia) De novo biosynthesis of triglycerides is also known as the phosphatidic acid pathway, and it is mainly associated with the liver and adipose tissue. All membrane-localized enzymes are coloured dark green in the image. First, dihydroxyacetone phosphate (or glycerone phosphate) from glycolysis is used by the cytosolic enzyme glycerol-3-phosphate dehydrogenase [NAD(+)] to synthesize sn-glycerol 3-phosphate. Second, the mitochondrial outer membrane enzyme glycerol-3-phosphate acyltransferase esterifies an acyl-group to the sn-1 position of sn-glycerol 3-phosphate to form 1-acyl-sn-glycerol 3-phosphate (lysophosphatidic acid or LPA). The next three steps are localized to the endoplasmic reticulum membrane. The enzyme 1-acyl-sn-glycerol-3-phosphate acyltransferase converts LPA into phosphatidic acid (1,2-diacyl-sn-glycerol 3-phosphate) by esterifying an acyl-group to the sn-2 position of the glycerol backbone. Next, magnesium-dependent phosphatidate phosphatase catalyzes the conversion of phosphatidic acid into diacylglycerol. Last, the enzyme diacylglycerol O-acyltransferase synthesizes triacylglycerol from diacylglycerol and a fatty acyl-CoA.

## Reactions
1. NADH + Dihydroxyacetone phosphate + Hydrogen Ion => NAD + Glycerol 3-phosphate; catalyst: Glycerol-3-phosphate dehydrogenase [NAD(+)], cytoplasmic (GPD1)
2. Docosanoyl-CoA + Glycerol 3-phosphate => Coenzyme A + LPA(22:0/0:0); catalyst: Glycerol-3-phosphate acyltransferase 1, mitochondrial (GPAM)
3. Dihomo-gamma-Linolenoyl-CoA + LPA(22:0/0:0) => Coenzyme A + PA(22:0/20:3(8Z,11Z,14Z)); catalyst: 1-acyl-sn-glycerol-3-phosphate acyltransferase alpha (AGPAT1)
4. Water + PA(22:0/20:3(8Z,11Z,14Z)) => DG(22:0/20:3(8Z,11Z,14Z)/0:0) + Phosphate; catalyst: Phosphatidate phosphatase LPIN1 (LPIN1)
5. Oleoyl-CoA + DG(22:0/20:3(8Z,11Z,14Z)/0:0) => Coenzyme A + TG(22:0/20:3(8Z,11Z,14Z)/18:1(9Z)); catalyst: Diacylglycerol O-acyltransferase 1 (DGAT1)

## Linked pathways
Glycolysis via Dihydroxyacetone phosphate

## Proteins
Glycerol-3-phosphate acyltransferase 1, mitochondrial (GPAM, Q9HCL2); Glycerol-3-phosphate dehydrogenase [NAD(+)], cytoplasmic (GPD1, P21695); 1-acyl-sn-glycerol-3-phosphate acyltransferase alpha (AGPAT1, Q99943); Diacylglycerol O-acyltransferase 1 (DGAT1, O75907); Phosphatidate phosphatase LPIN1 (LPIN1, Q14693)

## Metabolites
Coenzyme A; DG(22:0/20:3(8Z,11Z,14Z)/0:0); Dihomo-gamma-Linolenoyl-CoA; Dihydroxyacetone phosphate; Docosanoyl-CoA; Glycerol 3-phosphate; Hydrogen Ion; LPA(22:0/0:0); NAD; NADH; Oleoyl-CoA; PA(22:0/20:3(8Z,11Z,14Z)); Phosphate; TG(22:0/20:3(8Z,11Z,14Z)/18:1(9Z)); Water

## References
PMID 18238778, PMID 21873652, PMID 16214399, PMID 8944226, PMID 24549054, PMID 7772607, PMID 14702039, PMID 17974005